Cardiolipin Biosynthesis CL(i-13:0/14:0/i-14:0/18:2(9Z,11Z)) (SMP0231501, PW233244)

Organism: Homo sapiens
Category: Metabolite Pathway / Metabolic

Summary
Cardiolipin (CL) is an important component of the inner mitochondrial membrane where it constitutes about 20% of the total lipid composition. It is essential for the optimal function of numerous enzymes that are involved in mitochondrial energy metabolism (Wikipedia). Cardiolipin biosynthesis occurs mainly in the mitochondria, but there also exists an alternative synthesis route for CDP-diacylglycerol that takes place in the endoplasmic reticulum. This second route may supplement this pathway. All membrane-localized enzymes are coloured dark green in the image. First, dihydroxyacetone phosphate (or glycerone phosphate) from glycolysis is used by the cytosolic enzyme glycerol-3-phosphate dehydrogenase [NAD(+)] to synthesize sn-glycerol 3-phosphate. Second, the mitochondrial outer membrane enzyme glycerol-3-phosphate acyltransferase esterifies an acyl-group to the sn-1 position of sn-glycerol 3-phosphate to form 1-acyl-sn-glycerol 3-phosphate (lysophosphatidic acid or LPA). Third, the enzyme 1-acyl-sn-glycerol-3-phosphate acyltransferase converts LPA into phosphatidic acid (PA or 1,2-diacyl-sn-glycerol 3-phosphate) by esterifying an acyl-group to the sn-2 position of the glycerol backbone. PA is then transferred to the inner mitochondrial membrane to continue cardiolipin synthesis. Fourth, magnesium-dependent phosphatidate cytidylyltransferase catalyzes the conversion of PA into CDP-diacylglycerol. Fifth, CDP-diacylglycerol--glycerol-3-phosphate 3-phosphatidyltransferase synthesizes phosphatidylglycerophosphate (PGP). Sixth, phosphatidylglycerophosphatase and protein-tyrosine phosphatase dephosphorylates PGP to form phosphatidylglycerol (PG). Last, cardiolipin synthase catalyzes the synthesis of cardiolipin by transferring a phosphatidyl group from a second CDP-diacylglycerol to PG. It requires a divalent metal cation cofactor.

Reactions among these elements
1. Dihydroxyacetone phosphate + NADH => Glycerol 3-phosphate + NAD; catalysed by Glycerol-3-phosphate dehydrogenase [NAD(+)], cytoplasmic (GPD1)
2. Isotridecanoyl-CoA + Glycerol 3-phosphate => Coenzyme A + LysoPA(i-13:0/0:0); catalysed by Glycerol-3-phosphate acyltransferase (GPAM)

Proteins
Glycerol-3-phosphate dehydrogenase [NAD(+)], cytoplasmic (GPD1, P21695); 1-Acyl-sn-glycerol-3-phosphate acyltransferase epsilon (AGPAT5, Q9NUQ2); Phosphatidate cytidylyltransferase 2 (CDS2, O95674); CDP-diacylglycerol--glycerol-3-phosphate 3-phosphatidyltransferase, mitochondrial (PGS1, Q32NB8); Phosphatidylglycerophosphatase and protein-tyrosine phosphatase 1 (PTPMT1, Q8WUK0); Cardiolipin synthase (CRLS1, Q9UJA2); Glycerol-3-phosphate acyltransferase

Genes in the diagram
GPAM

Metabolites
CDP-DG(i-14:0/18:2(9Z,11Z)); Coenzyme A; Cytidine monophosphate; Cytidine triphosphate; Dihydroxyacetone phosphate; Glycerol 3-phosphate; Hydrogen Ion; Isotridecanoyl-CoA; LysoPA(i-13:0/0:0); NAD; NADH; PG(16:0/16:0); Phosphate; Pyrophosphate; Tetradecanoyl-CoA ; Water

References
PMID 16678169, PMID 21173190, PMID 22409430, PMID 18238778, PMID 16460752, PMID 24549054, PMID 7772607, PMID 14702039, PMID 17974005